A KEGG organism pathway
Organism: Pseudohalocynthiibacter aestuariivivens (Prokaryotes > Bacteria > Alphaproteobacteria > Pseudohalocynthiibacter) (part 7 of 8)
Genes are placed on KEGG's reference pathway by orthology. The organism may not use every step.

Further reactions
* D-Fructose 1-phosphate <=> Glycerone phosphate. D-Fructose 1-phosphate <=> Glycerone phosphate + D-Glyceraldehyde (R02568, EC 4.1.2.13). Catalysed by fructose-bisphosphate aldolase, class I: G5B38_10555.
* D-Mannose <=> D-Mannose 6-phosphate. Protein N(pi)-phospho-L-histidine + D-Mannose <=> Protein histidine + D-Mannose 6-phosphate (R02630, EC 2.7.1.191). Catalysed by mannose PTS system EIIA component: G5B38_16000.
* beta-D-Glucose <=> beta-D-Glucose 6-phosphate. ATP + beta-D-Glucose <=> ADP + beta-D-Glucose 6-phosphate (R01600, EC 2.7.1.2). Catalysed by glucokinase: G5B38_15205.
* CTP <=> CMP. CTP + H2O <=> CMP + Diphosphate (R00515, EC 3.6.1.9, 3.6.1.-). Catalysed by nucleoside triphosphate diphosphatase: mazG; nucleoside triphosphate pyrophosphatase: maf (G5B38_05605), G5B38_11840.
* CMP <=> Cytidine. CMP + H2O <=> Cytidine + Orthophosphate (R00511, EC 3.1.3.5). Catalysed by 5'/3'-nucleotidase: surE; 5'-nucleotidase / UDP-sugar diphosphatase: G5B38_05980.
* Cytidine <=> Uridine. Cytidine + H2O <=> Uridine + Ammonia (R01878, EC 3.5.4.5). Catalysed by cytidine deaminase: G5B38_06120.
* Uracil <=> Cytosine. Cytosine + H2O <=> Uracil + Ammonia (R00974, EC 3.5.4.1). Catalysed by cytosine/creatinine deaminase: G5B38_03315.
* Uracil <=> Pseudouridine 5'-phosphate. Uracil + D-Ribose 5-phosphate <=> Pseudouridine 5'-phosphate + H2O (R01055, EC 4.2.1.70). Catalysed by pseudouridylate synthase: G5B38_02250.
* CDP <=> CMP. ATP + CMP <=> ADP + CDP (R00512, EC 2.7.4.25). Catalysed by CMP/dCMP kinase: G5B38_14055.
* dCTP <=> dUTP. dCTP + H2O <=> dUTP + Ammonia (R02325, EC 3.5.4.13). Catalysed by dCTP deaminase: G5B38_03780.
* dUDP <=> dUMP. ATP + dUMP <=> ADP + dUDP (R02098, EC 2.7.4.9). Catalysed by dTMP kinase: G5B38_04615.
* D-Lysine <=> 6-Amino-2-oxohexanoate. D-Lysine + 2-Oxo acid <=> 6-Amino-2-oxohexanoate + D-Amino acid (R02851, EC 2.6.1.21). Catalysed by D-alanine transaminase: G5B38_14225.
* L-Serine <=> Dehydroalanine. L-Serine <=> Dehydroalanine + H2O (R00590, EC 4.3.1.17). Catalysed by L-serine dehydratase: G5B38_03330.
* L-Serine <=> 5,10-Methylenetetrahydromethanopterin. L-Serine + 5,6,7,8-Tetrahydromethanopterin <=> 5,10-Methylenetetrahydromethanopterin + Glycine + H2O (R09099, EC 2.1.2.1). Catalysed by glycine hydroxymethyltransferase: G5B38_03955, G5B38_06145.
* D-Glycerate <=> 2-Hydroxy-3-oxopropanoate. D-Glycerate + NAD+ <=> 2-Hydroxy-3-oxopropanoate + NADH + H+ (R01745, EC 1.1.1.60). Catalysed by 2-hydroxy-3-oxopropionate reductase: G5B38_06670.
* D-Glycerate <=> 2-Hydroxy-3-oxopropanoate. D-Glycerate + NADP+ <=> 2-Hydroxy-3-oxopropanoate + NADPH + H+ (R01747, EC 1.1.1.60). Catalysed by 2-hydroxy-3-oxopropionate reductase: G5B38_06670.
* N-Acetyl-D-glucosamine <=> N-Acetyl-alpha-D-glucosamine 1-phosphate. N-Acetyl-D-glucosamine + ATP <=> N-Acetyl-alpha-D-glucosamine 1-phosphate + ADP (R08968, EC 2.7.1.162, 2.7.1.-). Catalysed by N-acetylmuramate 1-kinase: G5B38_11930.
* Chitobiose <=> N-Acetyl-D-glucosamine. Chitobiose + H2O <=> 2 N-Acetyl-D-glucosamine (R00022, EC 3.2.1.52). Catalysed by beta-N-acetylhexosaminidase: nagZ (G5B38_03800).
* Uroporphyrinogen I <=> Coproporphyrinogen I. Uroporphyrinogen I <=> Coproporphyrinogen I + 4 CO2 (R04972, EC 4.1.1.37). Catalysed by uroporphyrinogen decarboxylase: G5B38_07660.
* Heme <=> Heme O. Heme + H2O + trans,trans-Farnesyl diphosphate <=> Heme O + Diphosphate (R07411, EC 2.5.1.141). Catalysed by heme o synthase: G5B38_08685.
* Hydroxyproline <=> L-1-Pyrroline-3-hydroxy-5-carboxylate. Hydroxyproline + NAD+ <=> L-1-Pyrroline-3-hydroxy-5-carboxylate + NADH + H+ (R03291, EC 1.5.1.2). Catalysed by pyrroline-5-carboxylate reductase: G5B38_06750, G5B38_10320, G5B38_20010.
* Hydroxyproline <=> L-1-Pyrroline-3-hydroxy-5-carboxylate. Hydroxyproline + NADP+ <=> L-1-Pyrroline-3-hydroxy-5-carboxylate + NADPH + H+ (R03293, EC 1.5.1.2). Catalysed by pyrroline-5-carboxylate reductase: G5B38_06750, G5B38_10320, G5B38_20010.
* L-Proline <=> D-Proline (R01255, EC 5.1.1.4). Catalysed by proline racemase: G5B38_08255.
* alpha-D-Ribose 1-phosphate <=> D-Ribose 5-phosphate (R01057, EC 5.4.2.2, 5.4.2.7). Catalysed by phosphopentomutase: G5B38_06110; phosphomannomutase / phosphoglucomutase: G5B38_13585.
* UMP <=> UTP. UTP + H2O <=> UMP + Diphosphate (R00662, EC 3.6.1.9, 3.6.1.-). Catalysed by nucleoside triphosphate diphosphatase: mazG; nucleoside triphosphate pyrophosphatase: maf, G5B38_11840.
* UMP <=> Uridine. UMP + H2O <=> Uridine + Orthophosphate (R00963, EC 3.1.3.5). Catalysed by 5'/3'-nucleotidase: surE; 5'-nucleotidase / UDP-sugar diphosphatase: G5B38_05980.
* UMP <=> Uracil. UMP + Diphosphate <=> Uracil + 5-Phospho-alpha-D-ribose 1-diphosphate (R00966, EC 2.4.2.9). Catalysed by uracil phosphoribosyltransferase: upp (G5B38_06105).
* Thiamin diphosphate <=> Thiamin triphosphate. Thiamin diphosphate + ADP <=> Thiamin triphosphate + AMP (R11319, EC 2.7.4.3). Catalysed by adenylate kinase: G5B38_16775.
* Inositol 1-phosphate <=> myo-Inositol. Inositol 1-phosphate + H2O <=> myo-Inositol + Orthophosphate (R01185, EC 3.1.3.25). Catalysed by myo-inositol-1(or 4)-monophosphatase: G5B38_07375, G5B38_13205.
* Menaquinone <=> Menaquinol. Menaquinone + H+ + NADH <=> Menaquinol + NAD+ (R02964, EC 1.6.5.2). Catalysed by NAD(P)H dehydrogenase (quinone): G5B38_15835; NAD(P)H dehydrogenase (quinone): G5B38_09370.
* 4-Hydroxybenzoate <=> 3,4-Dihydroxybenzoate. 4-Hydroxybenzoate + Oxygen + NADPH + H+ <=> 3,4-Dihydroxybenzoate + NADP+ + H2O (R01298, EC 1.14.13.2). Catalysed by p-hydroxybenzoate 3-monooxygenase: pobA (G5B38_04570).
* 2-Polyprenyl-6-methoxyphenol <=> 2-Polyprenyl-6-methoxy-1,4-benzoquinone. 2-Polyprenyl-6-methoxyphenol + Oxygen <=> 2-Polyprenyl-6-methoxy-1,4-benzoquinone + H2O (R08773, EC 1.14.13.-). Catalysed by 2-octaprenyl-6-methoxyphenol hydroxylase: G5B38_08920, G5B38_09570.
* 2-Polyprenyl-6-methoxy-1,4-benzoquinone <=> 2-Polyprenyl-3-methyl-6-methoxy-1,4-benzoquinone. 2-Polyprenyl-6-methoxy-1,4-benzoquinone + S-Adenosyl-L-methionine <=> 2-Polyprenyl-3-methyl-6-methoxy-1,4-benzoquinone + S-Adenosyl-L-homocysteine (R08774). Catalysed by demethylmenaquinone methyltransferase / 2-methoxy-6-polyprenyl-1,4-benzoquinol methylase: ubiE.
* meso-2,6-Diaminoheptanedioate <=> UDP-N-acetylmuramoyl-L-alanyl-gamma-D-glutamyl-meso-2,6-diaminopimelate. ATP + UDP-N-acetylmuramoyl-L-alanyl-D-glutamate + meso-2,6-Diaminoheptanedioate <=> ADP + Orthophosphate + UDP-N-acetylmuramoyl-L-alanyl-gamma-D-glutamyl-meso-2,6-diaminopimelate (R02788, EC 6.3.2.13). Catalysed by UDP-N-acetylmuramoyl-L-alanyl-D-glutamate--2,6-diaminopimelate ligase: G5B38_17945.
* UDP-N-acetylmuramoyl-L-alanyl-gamma-D-glutamyl-meso-2,6-diaminopimelate <=> UDP-N-acetylmuramoyl-L-alanyl-D-glutamyl-6-carboxy-L-lysyl-D-alanyl-D-alanine. ATP + UDP-N-acetylmuramoyl-L-alanyl-gamma-D-glutamyl-meso-2,6-diaminopimelate + D-Alanyl-D-alanine <=> ADP + Orthophosphate + UDP-N-acetylmuramoyl-L-alanyl-D-glutamyl-6-carboxy-L-lysyl-D-alanyl-D-alanine (R04617, EC 6.3.2.10). Catalysed by UDP-N-acetylmuramoyl-tripeptide--D-alanyl-D-alanine ligase: murF (G5B38_17950).
* UDP-N-acetylmuramoyl-L-alanyl-D-glutamyl-6-carboxy-L-lysyl-D-alanyl-D-alanine <=> Undecaprenyl-diphospho-N-acetylmuramoyl-L-alanyl-D-glutamyl-meso-2,6-diaminopimeloyl-D-alanyl-D-alanine. UDP-N-acetylmuramoyl-L-alanyl-D-glutamyl-6-carboxy-L-lysyl-D-alanyl-D-alanine + di-trans,poly-cis-Undecaprenyl phosphate <=> UMP + Undecaprenyl-diphospho-N-acetylmuramoyl-L-alanyl-D-glutamyl-meso-2,6-diaminopimeloyl-D-alanyl-D-alanine (R05630, EC 2.7.8.13). Catalysed by phospho-N-acetylmuramoyl-pentapeptide-transferase: G5B38_17955.
* Undecaprenyl-diphospho-N-acetylmuramoyl-L-alanyl-D-glutamyl-meso-2,6-diaminopimeloyl-D-alanyl-D-alanine <=> Undecaprenyl-diphospho-N-acetylmuramoyl-(N-acetylglucosamine)-L-alanyl-D-glutamyl-meso-2,6-diaminopimeloyl-D-alanyl-D-alanine. Undecaprenyl-diphospho-N-acetylmuramoyl-L-alanyl-D-glutamyl-meso-2,6-diaminopimeloyl-D-alanyl-D-alanine + UDP-N-acetyl-alpha-D-glucosamine <=> Undecaprenyl-diphospho-N-acetylmuramoyl-(N-acetylglucosamine)-L-alanyl-D-glutamyl-meso-2,6-diaminopimeloyl-D-alanyl-D-alanine + UDP (R05032, EC 2.4.1.227). Catalysed by UDP-N-acetylglucosamine--N-acetylmuramyl-(pentapeptide) pyrophosphoryl-undecaprenol N-acetylglucosamine transferase: G5B38_17805.
* UDP-glucose <=> D-Glucose 1-phosphate. UDP-glucose + H2O <=> UMP + D-Glucose 1-phosphate (R00287, EC 3.6.1.9). Catalysed by nucleoside triphosphate diphosphatase: mazG.
* D-Glucuronolactone <=> D-Glucarate. D-Glucuronolactone + NAD+ + 2 H2O <=> D-Glucarate + NADH + H+ (R02957, EC 1.2.1.3). Catalysed by aldehyde dehydrogenase (NAD+): G5B38_07630, G5B38_11555, G5B38_17475.
* 2,5-Dioxopentanoate <=> 2-Oxoglutarate. 2,5-Dioxopentanoate + NAD+ + H2O <=> 2-Oxoglutarate + NADH + H+ (R11768, EC 1.2.1.-). Catalysed by alpha-ketoglutaric semialdehyde dehydrogenase: G5B38_06240, G5B38_10755, G5B38_10850.
* O-Succinyl-L-homoserine <=> 2-Oxobutanoate. O-Succinyl-L-homoserine + H2O <=> 2-Oxobutanoate + Succinate + Ammonia (R00999, EC 2.5.1.48). Catalysed by cystathionine gamma-synthase: G5B38_13395.
* O-Succinyl-L-homoserine <=> L-Homocysteine. O-Succinyl-L-homoserine + Hydrogen sulfide <=> L-Homocysteine + Succinate (R01288, EC 2.5.1.48, 2.5.1.-). Catalysed by cystathionine gamma-synthase: G5B38_13395; O-succinylhomoserine sulfhydrylase: metZ (G5B38_12015).
* Indole-3-acetaldehyde <=> Indole-3-acetate. Indole-3-acetaldehyde + NAD+ + H2O <=> Indole-3-acetate + NADH + H+ (R02678, EC 1.2.1.3). Catalysed by aldehyde dehydrogenase (NAD+): G5B38_07630, G5B38_11555, G5B38_17475.
* (Indol-3-yl)acetamide <=> Indole-3-acetate. (Indol-3-yl)acetamide + H2O <=> Indole-3-acetate + Ammonia (R03096, EC 3.5.1.4). Catalysed by amidase: G5B38_04055, G5B38_09410.
* (Indol-3-yl)acetamide <=> 3-Indoleacetonitrile. (Indol-3-yl)acetamide <=> 3-Indoleacetonitrile + H2O (R04020, EC 4.2.1.84). Catalysed by nitrile hydratase subunit alpha: nthA (G5B38_01230), nthA (G5B38_07265); nitrile hydratase subunit beta: nthB (G5B38_01235), G5B38_07260.
* 3,4-Dihydroxyphenylacetaldehyde <=> 3,4-Dihydroxyphenylacetate. 3,4-Dihydroxyphenylacetaldehyde + NAD+ + H2O <=> 3,4-Dihydroxyphenylacetate + NADH + H+ (R03300, EC 1.2.1.39). Catalysed by phenylacetaldehyde dehydrogenase: G5B38_06495, G5B38_06525.
* 3-Hydroxyanthranilate <=> Cinnavalininate. 2 3-Hydroxyanthranilate + 4 Oxygen <=> Cinnavalininate + 2 Superoxide + 2 Hydrogen peroxide + 2 H+ (R02670, EC 1.11.1.21). Catalysed by catalase-peroxidase: katG.
* Nicotinate D-ribonucleotide <=> Nicotinate. Nicotinate D-ribonucleotide + Diphosphate + ADP + Orthophosphate <=> Nicotinate + 5-Phospho-alpha-D-ribose 1-diphosphate + ATP + H2O + H+ (R01724, EC 6.3.4.21). Catalysed by nicotinate phosphoribosyltransferase: pncB (G5B38_12105).
* Nicotinate <=> Nicotinamide. Nicotinamide + H2O <=> Nicotinate + Ammonia (R01268, EC 3.5.1.19). Catalysed by nicotinamidase/pyrazinamidase: pncA (G5B38_11175).
* Nicotinate D-ribonucleotide <=> Deamino-NAD+. Deamino-NAD+ + H2O <=> AMP + Nicotinate D-ribonucleotide (R03004, EC 3.6.1.22, 3.6.1.9). Catalysed by NAD+ diphosphatase: nudC (G5B38_15745); nucleoside triphosphate diphosphatase: mazG.
* Nicotinate D-ribonucleotide <=> Nicotinate D-ribonucleoside. Nicotinate D-ribonucleotide + H2O <=> Nicotinate D-ribonucleoside + Orthophosphate (R03346, EC 3.1.3.5). Catalysed by 5'/3'-nucleotidase: surE; 5'-nucleotidase / UDP-sugar diphosphatase: G5B38_05980.
* Nicotinate D-ribonucleoside <=> Nicotinate. Nicotinate D-ribonucleoside + Orthophosphate <=> Nicotinate + alpha-D-Ribose 1-phosphate + H+ (R02295, EC 2.4.2.1). Catalysed by purine-nucleoside phosphorylase: deoD.
* NAD+ <=> NADP+. ATP + NAD+ <=> ADP + NADP+ (R00104, EC 2.7.1.23). Catalysed by NAD+ kinase: G5B38_06140.
* NAD+ <=> NADP+. NADPH + NAD+ <=> NADP+ + NADH (R00112, EC 1.6.1.1). Catalysed by NAD(P) transhydrogenase: sthA (G5B38_14290).
* NAD+ <=> Nicotinamide. NAD+ + Histone N6-acetyl-L-lysine + H2O <=> Nicotinamide + Histone-L-lysine + O-Acetyl-ADP-ribose + H+ (R10633, EC 2.3.1.286). Catalysed by NAD-dependent protein deacetylase/lipoamidase: G5B38_17035.
* NAD+ <=> Nicotinamide. NAD+ + Protein N6-acetyl-L-lysine + H2O <=> Nicotinamide + Protein lysine + O-Acetyl-ADP-ribose + H+ (R10634, EC 2.3.1.286). Catalysed by NAD-dependent protein deacetylase/lipoamidase: G5B38_17035.
* NAD+ <=> NADP+. NADPH + NAD+ + H+ <=> NADP+ + NADH + H+ (R13176, EC 7.1.1.1). Catalysed by proton-translocating NAD(P)+ transhydrogenase subunit alpha: G5B38_00300; proton-translocating NAD(P)+ transhydrogenase subunit beta: G5B38_00305.
* dGDP <=> dGTP. dGTP + Pyruvate <=> dGDP + Phosphoenolpyruvate (R01858, EC 2.7.1.40). Catalysed by pyruvate kinase: pyk.
* dGDP <=> dGMP. ATP + dGMP <=> ADP + dGDP (R02090, EC 2.7.4.8). Catalysed by guanylate kinase: gmk.
* dCDP <=> dCMP. ATP + dCMP <=> ADP + dCDP (R01665, EC 2.7.4.25). Catalysed by CMP/dCMP kinase: G5B38_14055.
* 4-Methyl-2-oxopentanoate <=> L-Leucine. L-Leucine + H2O + NAD+ <=> 4-Methyl-2-oxopentanoate + Ammonia + NADH + H+ (R01088, EC 1.4.1.9). Catalysed by leucine dehydrogenase: G5B38_08195.
* Links Enzyme N6-(lipoyl)lysine + 4-Methyl-2-oxopentanoate and [Dihydrolipoyllysine-residue (2-methylpropanoyl)transferase] S-(3-methylbutanoyl)dihydrolipoyllysine. 4-Methyl-2-oxopentanoate + Enzyme N6-(lipoyl)lysine <=> [Dihydrolipoyllysine-residue (2-methylpropanoyl)transferase] S-(3-methylbutanoyl)dihydrolipoyllysine + CO2 (R01702, EC 1.2.4.4). Catalysed by 2-oxoisovalerate dehydrogenase E1 component subunit alpha: G5B38_08185; 2-oxoisovalerate dehydrogenase E1 component subunit beta: G5B38_08180; 2-oxoisovalerate dehydrogenase E1 component: G5B38_10220, G5B38_10775.
* L-Alanine <=> Pyruvate. L-Alanine + NAD+ + H2O <=> Pyruvate + Ammonia + NADH + H+ (R00396, EC 1.4.1.1). Catalysed by alanine dehydrogenase: ald (G5B38_11415).
* L-Alanine <=> D-Alanine (R00401, EC 5.1.1.1). Catalysed by alanine racemase: alr (G5B38_02795).
* Formate <=> CO2. Formate + NAD+ <=> H+ + CO2 + NADH (R00519, EC 1.17.1.9). Catalysed by formate dehydrogenase major subunit: fdhF (G5B38_12695), G5B38_13875; formate dehydrogenase iron-sulfur subunit: G5B38_13880; formate dehydrogenase subunit gamma: G5B38_13885; formate dehydrogenase beta subunit: G5B38_12055.
* 4-Guanidinobutanamide <=> 4-Guanidinobutanoate. 4-Guanidinobutanamide + H2O <=> 4-Guanidinobutanoate + Ammonia (R03180, EC 3.5.1.4). Catalysed by amidase: G5B38_04055, G5B38_09410.
* 4-Guanidinobutanoate <=> 4-Aminobutanoate. 4-Guanidinobutanoate + H2O <=> 4-Aminobutanoate + Urea (R01990, EC 3.5.3.7). Catalysed by guanidinobutyrase: speB (G5B38_01205).
* 5-Guanidino-2-oxopentanoate <=> 4-Guanidinobutanal. 5-Guanidino-2-oxopentanoate <=> 4-Guanidinobutanal + CO2 (R03178, EC 4.1.1.75). Catalysed by 5-guanidino-2-oxopentanoate decarboxylase: G5B38_11405.
* D-Arginine <=> 5-Guanidino-2-oxopentanoate. D-Arginine + 2-Oxo acid <=> 5-Guanidino-2-oxopentanoate + D-Amino acid (R02924, EC 2.6.1.21). Catalysed by D-alanine transaminase: G5B38_14225.
* L-Arginine <=> 5-Guanidino-2-oxopentanoate. L-Arginine + Pyruvate <=> 5-Guanidino-2-oxopentanoate + L-Alanine (R08197, EC 2.6.1.84). Catalysed by arginine:pyruvate transaminase: G5B38_10600.
* Indole <=> L-Tryptophan. L-Serine + Indole <=> L-Tryptophan + H2O (R00674, EC 4.2.1.20). Catalysed by tryptophan synthase alpha chain: G5B38_15010; tryptophan synthase beta chain: trpB.
* Pyridoxal phosphate <=> Pyridoxamine phosphate. Pyridoxamine phosphate + H2O + Oxygen <=> Pyridoxal phosphate + Ammonia + Hydrogen peroxide (R00277, EC 1.4.3.5). Catalysed by pyridoxamine 5'-phosphate oxidase: pdxH.
* D-Gluconic acid <=> D-Glucono-1,5-lactone. D-Glucono-1,5-lactone + H2O <=> D-Gluconic acid (R01519, EC 3.1.1.17). Catalysed by gluconolactonase: G5B38_19260.
* O-Phospho-L-serine <=> L-Cysteine. O-Phospho-L-serine + Hydrogen sulfide <=> L-Cysteine + Orthophosphate (R07274, EC 2.5.1.47). Catalysed by cysteine synthase: G5B38_12765.
* Thiamine <=> 5-(2-Hydroxyethyl)-4-methylthiazole + 4-Amino-5-hydroxymethyl-2-methylpyrimidine. Thiamine + H2O <=> 4-Amino-5-hydroxymethyl-2-methylpyrimidine + 5-(2-Hydroxyethyl)-4-methylthiazole + H+ (R02133, EC 3.5.99.2). Catalysed by thiaminase (transcriptional activator TenA): tenA (G5B38_06880).
* 4-Amino-5-aminomethyl-2-methylpyrimidine <=> 4-Amino-5-hydroxymethyl-2-methylpyrimidine. 4-Amino-5-aminomethyl-2-methylpyrimidine + H2O <=> 4-Amino-5-hydroxymethyl-2-methylpyrimidine + Ammonia (R09993, EC 3.5.99.2). Catalysed by thiaminase (transcriptional activator TenA): tenA.
* Tryptamine <=> Indole-3-acetaldehyde. Tryptamine + H2O + Oxygen <=> Indole-3-acetaldehyde + Ammonia + Hydrogen peroxide (R02173, EC 1.4.3.4). Catalysed by monoamine oxidase: G5B38_09025.
* Thymine <=> Thymidine. Thymidine + Orthophosphate <=> Thymine + 2-Deoxy-D-ribose 1-phosphate (R01570, EC 2.4.2.4). Catalysed by thymidine phosphorylase: G5B38_06115.
* Thymidine <=> dTMP. ATP + Thymidine <=> ADP + dTMP (R01567, EC 2.7.1.21). Catalysed by thymidine kinase: G5B38_10300.
* dTTP <=> dTMP. dTTP + H2O <=> dTMP + Diphosphate (R11323, EC 3.6.1.9, 3.6.1.-). Catalysed by nucleoside triphosphate diphosphatase: mazG; nucleoside triphosphate pyrophosphatase: maf, G5B38_11840.
* Thymidine <=> dTMP. dTMP + H2O <=> Thymidine + Orthophosphate (R01569, EC 3.1.3.5, 3.1.3.89). Catalysed by 5'/3'-nucleotidase: surE; 5'-nucleotidase: G5B38_11965; 5'-nucleotidase / UDP-sugar diphosphatase: G5B38_05980.
* 3-Hydroxypimeloyl-CoA <=> 3-Oxopimeloyl-CoA. 3-Hydroxypimeloyl-CoA + NAD+ <=> 3-Oxopimeloyl-CoA + NADH + H+ (R05305, EC 1.1.1.35). Catalysed by 3-hydroxyacyl-CoA dehydrogenase / enoyl-CoA hydratase / 3-hydroxybutyryl-CoA epimerase: G5B38_06060, G5B38_14890; 3-hydroxyacyl-CoA dehydrogenase: G5B38_05710.
* Biotin <=> Biotinyl-5'-AMP. ATP + Biotin <=> Diphosphate + Biotinyl-5'-AMP (R01074, EC 6.3.4.15). Catalysed by BirA family transcriptional regulator, biotin operon repressor / biotin---[acetyl-CoA-carboxylase] ligase: G5B38_00580.
* Biotinyl-5'-AMP <=> Holo-[carboxylase]. Biotinyl-5'-AMP + Apo-[carboxylase] <=> AMP + Holo-[carboxylase] (R05145, EC 6.3.4.15). Catalysed by BirA family transcriptional regulator, biotin operon repressor / biotin---[acetyl-CoA-carboxylase] ligase: G5B38_00580.
* (S)-Ureidoglycine <=> (S)-Ureidoglycolate. (S)-Ureidoglycine + H2O <=> (S)-Ureidoglycolate + Ammonia (R05554, EC 3.5.3.26). Catalysed by (S)-ureidoglycine aminohydrolase: G5B38_05515.
* (S)-Ureidoglycolate <=> Urea. (S)-Ureidoglycolate <=> Glyoxylate + Urea (R00776, EC 4.3.2.3). Catalysed by ureidoglycolate lyase: G5B38_05535.
* HCO3- <=> CO2. HCO3- + H+ <=> CO2 + H2O (R10092, EC 4.2.1.1). Catalysed by carbonic anhydrase: G5B38_07825, G5B38_17595; carbonic anhydrase: G5B38_02595.
* 4a-Hydroxytetrahydrobiopterin <=> Dihydrobiopterin. 4a-Hydroxytetrahydrobiopterin <=> Dihydrobiopterin + H2O (R04734, EC 4.2.1.96). Catalysed by 4a-hydroxytetrahydrobiopterin dehydratase: G5B38_14605.
* Tetrahydrobiopterin <=> 7,8-Dihydrobiopterin. Tetrahydrobiopterin + NADP+ <=> 7,8-Dihydrobiopterin + NADPH + H+ (R11765, EC 1.5.1.3). Catalysed by dihydrofolate reductase: G5B38_06170.
* L-Ornithine <=> L-Proline. L-Ornithine <=> L-Proline + Ammonia (R00671, EC 4.3.1.12). Catalysed by ornithine cyclodeaminase: G5B38_01525.
* Tyramine <=> 4-Hydroxyphenylacetaldehyde. Tyramine + H2O + Oxygen <=> 4-Hydroxyphenylacetaldehyde + Ammonia + Hydrogen peroxide (R02382, EC 1.4.3.4). Catalysed by monoamine oxidase: G5B38_09025.
* (2R)-3-Sulfolactate <=> 3-Sulfopyruvate. (2R)-3-Sulfolactate + NADP+ <=> 3-Sulfopyruvate + NADPH + H+ (R07137, EC 1.1.1.338). Catalysed by (2R)-3-sulfolactate dehydrogenase (NADP+): G5B38_00025.
* Reduced FMN <=> Dimethylbenzimidazole. Reduced FMN + Oxygen <=> Dimethylbenzimidazole + D-Erythrose 4-phosphate + H2O (R09083, EC 1.13.11.79). Catalysed by 5,6-dimethylbenzimidazole synthase: bluB (G5B38_14380).
* Reduced FMN <=> Prenylated FMNH2. Dimethylallyl phosphate + Reduced FMN <=> Prenylated FMNH2 + Orthophosphate (R11225, EC 2.5.1.129). Catalysed by flavin prenyltransferase: G5B38_19420, G5B38_20580, G5B38_21390.
* S-(Hydroxymethyl)glutathione <=> S-Formylglutathione. S-(Hydroxymethyl)glutathione + NAD+ <=> S-Formylglutathione + NADH + H+ (R06983, EC 1.1.1.284). Catalysed by S-(hydroxymethyl)glutathione dehydrogenase / alcohol dehydrogenase: G5B38_04580, G5B38_07785, G5B38_20925.
* S-Formylglutathione <=> Formate. S-Formylglutathione + H2O <=> Formate + Glutathione (R00527, EC 3.1.2.12). Catalysed by S-formylglutathione hydrolase: fghA (G5B38_14295).
* Methylamine <=> N-Methyl-L-glutamate. Methylamine + L-Glutamate <=> Ammonia + N-Methyl-L-glutamate (R01586, EC 2.1.1.21). Catalysed by methylamine---glutamate N-methyltransferase subunit A: G5B38_09595; methylamine---glutamate N-methyltransferase subunit B: G5B38_09600; methylamine---glutamate N-methyltransferase subunit C: G5B38_09605.
* N-Methyl-L-glutamate <=> Formaldehyde. N-Methyl-L-glutamate + Acceptor + H2O <=> L-Glutamate + Formaldehyde + Reduced acceptor (R00609, EC 1.5.99.5). Catalysed by methylglutamate dehydrogenase subunit A: G5B38_06305, G5B38_07465; methylglutamate dehydrogenase subunit B: G5B38_06315, G5B38_07470; methylglutamate dehydrogenase subunit C: G5B38_06320, G5B38_07475; methylglutamate dehydrogenase subunit D: G5B38_06325, G5B38_07480.
* Dimethylamine <=> Methylamine. Dimethylamine + H2O + Electron-transferring flavoprotein <=> Methylamine + Formaldehyde + Reduced electron-transferring flavoprotein (R01588, EC 1.5.8.1). Catalysed by dimethylamine/trimethylamine dehydrogenase: G5B38_12110, G5B38_17400, G5B38_20470.
* Trimethylamine <=> Dimethylamine. Trimethylamine + H2O + Electron-transferring flavoprotein <=> Dimethylamine + Formaldehyde + Reduced electron-transferring flavoprotein (R02511, EC 1.5.8.2). Catalysed by dimethylamine/trimethylamine dehydrogenase: G5B38_12110, G5B38_17400, G5B38_20470.
* Molybdoenzyme molybdenum cofactor <=> Guanylyl molybdenum cofactor. Molybdoenzyme molybdenum cofactor + GTP <=> Guanylyl molybdenum cofactor + Diphosphate (R11581, EC 2.7.7.77). Catalysed by molybdenum cofactor guanylyltransferase: mobA (G5B38_15950).
* Dopamine <=> 3,4-Dihydroxyphenylacetaldehyde. Dopamine + H2O + Oxygen <=> 3,4-Dihydroxyphenylacetaldehyde + Ammonia + Hydrogen peroxide (R04300, EC 1.4.3.4). Catalysed by monoamine oxidase: G5B38_09025.
* 3-Methoxytyramine <=> 3-Methoxy-4-hydroxyphenylacetaldehyde. 3-Methoxytyramine + H2O + Oxygen <=> 3-Methoxy-4-hydroxyphenylacetaldehyde + Hydrogen peroxide + Ammonia (R04890, EC 1.4.3.4). Catalysed by monoamine oxidase: G5B38_09025.
* 5-Oxoproline <=> L-Glutamate. ATP + 5-Oxoproline + 2 H2O <=> ADP + Orthophosphate + L-Glutamate (R00251, EC 3.5.2.9). Catalysed by 5-oxoprolinase (ATP-hydrolysing) subunit A: G5B38_07125, G5B38_17410; 5-oxoprolinase (ATP-hydrolysing) subunit C: G5B38_07040, G5B38_17415.
* Propanoate <=> Propanoyl-CoA. ATP + Propanoate + CoA <=> ADP + Orthophosphate + Propanoyl-CoA (R00920, EC 6.2.1.13). Catalysed by acetate---CoA ligase (ADP-forming): G5B38_12590.
* Propanoate <=> Propanoyl-CoA. ATP + Propanoate + CoA <=> AMP + Diphosphate + Propanoyl-CoA (R00925, EC 6.2.1.1, 6.2.1.17). Catalysed by acetyl-CoA synthetase: G5B38_00405, acs; propionyl-CoA synthetase: G5B38_06130.
* Propanoate <=> Propanoyl phosphate. ATP + Propanoate <=> ADP + Propanoyl phosphate (R01353, EC 2.7.2.1). Catalysed by acetate kinase: G5B38_14030, G5B38_18945.
* myo-Inositol 4-phosphate <=> myo-Inositol. myo-Inositol 4-phosphate + H2O <=> myo-Inositol + Orthophosphate (R01186, EC 3.1.3.25). Catalysed by myo-inositol-1(or 4)-monophosphatase: G5B38_07375, G5B38_13205.
* Agmatine <=> N-Carbamoylputrescine. Agmatine + H2O <=> N-Carbamoylputrescine + Ammonia (R01416, EC 3.5.3.12). Catalysed by agmatine deiminase: G5B38_03285, G5B38_13500.
* N-Carbamoylputrescine <=> Putrescine. N-Carbamoylputrescine + H2O <=> Putrescine + CO2 + Ammonia (R01152, EC 3.5.1.53). Catalysed by N-carbamoylputrescine amidase: aguB (G5B38_09630).
* 4-Aminobutyraldehyde <=> 4-Aminobutanoate. 4-Aminobutyraldehyde + NADP+ + H2O <=> 4-Aminobutanoate + NADPH + H+ (R01986, EC 1.2.1.3). Catalysed by aldehyde dehydrogenase (NAD+): G5B38_07630, G5B38_11555, G5B38_17475.
* 4-Aminobutyraldehyde <=> 4-Aminobutanoate. 4-Aminobutyraldehyde + NAD+ + H2O <=> 4-Aminobutanoate + NADH + H+ (R02549, EC 1.2.1.19, 1.2.1.3). Catalysed by aldehyde dehydrogenase (NAD+): G5B38_07630, G5B38_11555, G5B38_17475; aminobutyraldehyde dehydrogenase: G5B38_20590, G5B38_20605.
* Putrescine <=> 4-Aminobutyraldehyde. Putrescine + Pyruvate <=> 4-Aminobutyraldehyde + L-Alanine (R08714, EC 2.6.1.113). Catalysed by putrescine---pyruvate transaminase: G5B38_12845.
* L-Noradrenaline <=> 3,4-Dihydroxymandelaldehyde. L-Noradrenaline + H2O + Oxygen <=> 3,4-Dihydroxymandelaldehyde + Ammonia + Hydrogen peroxide (R02532, EC 1.4.3.4). Catalysed by monoamine oxidase: G5B38_09025.
* 3,4-Dihydroxymandelaldehyde <=> L-Adrenaline. L-Adrenaline + H2O + Oxygen <=> 3,4-Dihydroxymandelaldehyde + Methylamine + Hydrogen peroxide (R02919, EC 1.4.3.4). Catalysed by monoamine oxidase: G5B38_09025.
* L-Metanephrine <=> 3-Methoxy-4-hydroxyphenylglycolaldehyde. L-Metanephrine + H2O + Oxygen <=> 3-Methoxy-4-hydroxyphenylglycolaldehyde + Hydrogen peroxide + Methylamine (R04894, EC 1.4.3.4). Catalysed by monoamine oxidase: G5B38_09025.
* 3,4-Dihydroxymandelaldehyde <=> 3,4-Dihydroxyphenylethyleneglycol. 3,4-Dihydroxyphenylethyleneglycol + NAD+ <=> 3,4-Dihydroxymandelaldehyde + NADH + H+ (R04880, EC 1.1.1.1). Catalysed by S-(hydroxymethyl)glutathione dehydrogenase / alcohol dehydrogenase: G5B38_04580, G5B38_07785, G5B38_20925; alcohol dehydrogenase, propanol-preferring: G5B38_01195.
* L-Normetanephrine <=> 3-Methoxy-4-hydroxyphenylglycolaldehyde. L-Normetanephrine + H2O + Oxygen <=> 3-Methoxy-4-hydroxyphenylglycolaldehyde + Ammonia + Hydrogen peroxide (R04893, EC 1.4.3.4). Catalysed by monoamine oxidase: G5B38_09025.
* Creatine <=> Sarcosine. Creatine + H2O <=> Sarcosine + Urea (R01566, EC 3.5.3.3). Catalysed by creatinase: G5B38_14000.
* Creatinine <=> N-Methylhydantoin. Creatinine + H2O <=> N-Methylhydantoin + Ammonia (R02922, EC 3.5.4.21). Catalysed by cytosine/creatinine deaminase: G5B38_03315.
* N-Methylhydantoin <=> N-Carbamoylsarcosine. ATP + N-Methylhydantoin + 2 H2O <=> ADP + Orthophosphate + N-Carbamoylsarcosine (R03187, EC 3.5.2.14). Catalysed by N-methylhydantoinase A: G5B38_12085, G5B38_15265; N-methylhydantoinase B: G5B38_12080, G5B38_15270.
* L-Glutamate 5-semialdehyde <=> L-Glutamate. L-Glutamate 5-semialdehyde + NAD+ + H2O <=> L-Glutamate + NADH + H+ (R00245, EC 1.2.1.88). Catalysed by RHH-type transcriptional regulator, proline utilization regulon repressor / proline dehydrogenase / delta 1-pyrroline-5-carboxylate dehydrogenase: putA.
* 3'-Phosphoadenylyl sulfate <=> Adenylyl sulfate. 3'-Phosphoadenylyl sulfate + H2O <=> Adenylyl sulfate + Orthophosphate (R00508, EC 3.1.3.7). Catalysed by 3'(2'), 5'-bisphosphate nucleotidase: cysQ (G5B38_08380), cysQ (G5B38_11195).
* sn-Glycerol 3-phosphate <=> Glycerone phosphate. sn-Glycerol 3-phosphate + NAD+ <=> Glycerone phosphate + NADH + H+ (R00842, EC 1.1.1.94). Catalysed by glycerol-3-phosphate dehydrogenase (NAD(P)+): G5B38_07600.
* sn-Glycerol 3-phosphate <=> Glycerone phosphate. sn-Glycerol 3-phosphate + NADP+ <=> Glycerone phosphate + NADPH + H+ (R00844, EC 1.1.1.94). Catalysed by glycerol-3-phosphate dehydrogenase (NAD(P)+): G5B38_07600.
* sn-Glycerol 3-phosphate <=> Glycerol. ATP + Glycerol <=> ADP + sn-Glycerol 3-phosphate (R00847, EC 2.7.1.30). Catalysed by glycerol kinase: glpK (G5B38_07550).
* sn-Glycerol 3-phosphate <=> Glycerone phosphate. sn-Glycerol 3-phosphate + FAD <=> Glycerone phosphate + FADH2 (R00848, EC 1.1.5.3). Catalysed by glycerol-3-phosphate dehydrogenase: glpD (G5B38_07545).
* sn-Glycerol 3-phosphate <=> 1-Acyl-sn-glycerol 3-phosphate. Acyl phosphate + sn-Glycerol 3-phosphate <=> 1-Acyl-sn-glycerol 3-phosphate + Orthophosphate (R12241, EC 2.3.1.275). Catalysed by acyl phosphate:glycerol-3-phosphate acyltransferase: plsY (G5B38_13210).
* CDP-diacylglycerol <=> Phosphatidylglycerophosphate. CDP-diacylglycerol + sn-Glycerol 3-phosphate <=> CMP + Phosphatidylglycerophosphate (R01801, EC 2.7.8.5). Catalysed by CDP-diacylglycerol---glycerol-3-phosphate 3-phosphatidyltransferase: pgsA (G5B38_08995).
* D-Glucose 6-phosphate <=> D-Glucose. ATP + D-Glucose <=> ADP + D-Glucose 6-phosphate (R00299, EC 2.7.1.2). Catalysed by glucokinase: G5B38_15205.
* D-Glucose 6-phosphate <=> D-Fructose 6-phosphate (R00771, EC 5.3.1.9). Catalysed by glucose-6-phosphate isomerase: pgi.
* D-Ornithine <=> 5-Amino-2-oxopentanoic acid. D-Ornithine + 2-Oxo acid <=> 5-Amino-2-oxopentanoic acid + D-Amino acid (R02459, EC 2.6.1.21). Catalysed by D-alanine transaminase: G5B38_14225.
* Glutathione <=> Cys-Gly. Glutathione + H2O <=> Cys-Gly + L-Glutamate (R00494, EC 3.4.19.13). Catalysed by gamma-glutamyltranspeptidase / glutathione hydrolase: ggt (G5B38_01395), G5B38_04975, G5B38_08875.
* Cys-Gly <=> Glycine + L-Cysteine. Cys-Gly + H2O <=> L-Cysteine + Glycine (R00899, EC 3.4.11.1, 3.4.11.2). Catalysed by leucyl aminopeptidase: G5B38_01615, G5B38_07815; aminopeptidase N: pepN (G5B38_00265).
* Glutathione <=> (5-L-Glutamyl)-L-amino acid. Glutathione + L-Amino acid <=> Cys-Gly + (5-L-Glutamyl)-L-amino acid (R01262, EC 2.3.2.2). Catalysed by gamma-glutamyltranspeptidase / glutathione hydrolase: ggt, G5B38_04975, G5B38_08875.
* Glutathione <=> R-S-Glutathione. RX + Glutathione <=> Halide + R-S-Glutathione (R03522, EC 2.5.1.18). Catalysed by glutathione S-transferase: G5B38_00425, G5B38_00430, G5B38_05065, G5B38_06050, G5B38_07675, G5B38_12715, G5B38_12735, G5B38_13330, G5B38_19130, G5B38_21560.
* R-S-Glutathione <=> R-S-Cysteinylglycine. R-S-Glutathione + H2O <=> R-S-Cysteinylglycine + L-Glutamate (R03916, EC 2.3.2.2). Catalysed by gamma-glutamyltranspeptidase / glutathione hydrolase: ggt, G5B38_04975, G5B38_08875.
* R-S-Cysteinylglycine <=> S-Substituted L-cysteine. R-S-Cysteinylglycine + H2O <=> S-Substituted L-cysteine + Glycine (R04951, EC 3.4.11.1, 3.4.11.2). Catalysed by leucyl aminopeptidase: G5B38_01615, G5B38_07815; aminopeptidase N: pepN.
* Glutathione disulfide <=> Glutathione. 2 Glutathione + NADP+ <=> Glutathione disulfide + NADPH + H+ (R00115, EC 1.8.1.7). Catalysed by glutathione reductase (NADPH): gor (G5B38_05055).
* Glutathione <=> 5-Oxoproline + Cys-Gly. Glutathione <=> Cys-Gly + 5-Oxoproline (R11861, EC 4.3.2.7). Catalysed by glutathione-specific gamma-glutamylcyclotransferase: G5B38_08080.
* Glutathione disulfide <=> Glutathione. Hydrogen peroxide + 2 Glutathione <=> Glutathione disulfide + 2 H2O (R00274, EC 1.11.1.9). Catalysed by glutathione peroxidase: G5B38_12795.

This pathway is Metabolic pathways - Pseudohalocynthiibacter aestuariivivens.
KEGG pathway paed01100
